Mergem of iYO844 translated to bigg (mergem v1.1.0) (felipeg210303/GEMcompare): Purine catabolism
Organism: an organism or community that the file does not name
4 reactions and 7 genes.
The model file names no subsystems; reactions are grouped by the subsystem or pathway that their identifiers have in BiGG, VMH, KEGG or MetaCyc, so a group may be only a fragment of its pathway.

1. GMP reductase (r0276)
   gmp + 2 h + nadph → imp + nadp + nh4  (cytoplasm)
   Genes: BG12392

2. xanthine dehydrogenase (R_XANDp), EC 1.17.1.4
   h2o + nad + xan → h + nadh + urate  (cytoplasm)
   Genes: BG13991 or BG13992 or BG13989 or BG13990 or BG13988

3. adenine phosphoribosyltransferase (R_r0051), EC 2.4.2.7, 2.4.2.8
   ade + prpp → amp + ppi  (cytoplasm)
   Genes: BG12568

4. Allantoate aminohydrolase, reversible (ALLTAH)
   alltt + h2o ⇌ urdglyc + urea  (cytoplasm)